Porphyrin and chlorophyll metabolism in Pseudomonas putida KT2440
Subsystem of iJN1462 (nk17111025-hub/ATCC23270-GEM), a genome-scale metabolic model of Pseudomonas putida KT2440. It holds 6 reactions and 6 genes.
The model file names no subsystems; reactions are grouped by the subsystem or pathway that their identifiers have in BiGG, VMH, KEGG or MetaCyc, so a group may be only a fragment of its pathway.

1. cob I yrinic acid a c diamide adenosyltransferase (CYRDAAT), EC 2.5.1.17
   ATP + Cob I yrinate a c diamide + H → Adenosyl cobyrinate diamide + Inorganic_triphosphate  (cytosol)
   Genes: cobO [PP_1672]

2. precorrin 3B C17 methyltransferase (PC17M), EC 2.1.1.131
   S AdenosylL methionine + Precorrin_3B → S AdenosylL homocysteine + 3 H + Precorrin_4  (cytosol)
   Genes: cobJ [PP_4826]

3. precorrin 4 C11 methyltransferase (PC11M), EC 2.1.1.133
   S AdenosylL methionine + Precorrin_4 → S AdenosylL homocysteine + H + Precorrin_5  (cytosol)
   Genes: cobM [PP_3410]

4. precorrin 2 C20 methyltransferase (PC20M), EC 2.1.1.130
   S AdenosylL methionine + dihydrosirohydrochlorin → S AdenosylL homocysteine + H + Precorrin 3 A  (cytosol)
   Genes: cobI [PP_4827]

5. precorrin 6A reductase (PC6AR), EC 1.3.1.54
   H + Nicotinamide adenine dinucleotide phosphate reduced + Precorrin_6A → NADP+ + Precorrin_6B  (cytosol)
   Genes: cobK [PP_4832]

6. precorrin 6Y C5 15 methyltransferase decarboxylating (PC6YM), EC 2.1.1.132
   2 S AdenosylL methionine + Precorrin_6B → 2 S AdenosylL homocysteine + CO2 + 2 H + Precorrin_8  (cytosol)
   Genes: cobL [PP_4830]